A KEGG organism pathway
Organism: Pantoea vagans FDAARGOS_160 (Prokaryotes > Bacteria > Enterobacteria > Pantoea)
Derived from the reference map by orthology, which does not show that the pathway is active here.

[Genes]
  AL522_16770: colanic acid biosynthesis glycosyltransferase WcaL [K16703; EC 2.4.-.-]
  AL522_16775: colanic acid biosynthesis pyruvyl transferase WcaK [K16710]
  AL522_05045: UDP-N-acetylglucosamine--undecaprenyl-phosphate N-acetylglucosaminephosphotransferase [K02851; EC 2.7.8.33, 2.7.8.35]
  AL522_05100: lipopolysaccharide N-acetylmannosaminouronosyltransferase [K02852; EC 2.4.1.180]
  AL522_05090: TDP-N-acetylfucosamine:lipid II N-acetylfucosaminyltransferase [K12582; EC 2.4.1.325]
  AL522_03980: serine O-acetyltransferase [K00640; EC 2.3.1.30]
  AL522_16820: undecaprenyl-phosphate galactose phosphotransferase WbaP [K16707]
  AL522_16795: glycosyltransferase family 2 protein [K16700; EC 2.4.-.-]
  AL522_16785: glycosyltransferase family 4 protein [K25957]
  AL522_16790: glycosyltransferase family 2 protein [K25958]

Name of this pathway: Exopolysaccharide biosynthesis - Pantoea vagans FDAARGOS_160
KEGG pathway pagg00543
Class: Metabolism > Glycan biosynthesis and metabolism
